574093.3 (emmamglass/PATHGENN): Folate biosynthesis
Organism: Streptococcus pneumoniae AP200
12 reactions and 8 genes.
The model file names no subsystems; reactions are grouped by the subsystem or pathway that their identifiers have in BiGG, VMH, KEGG or MetaCyc, so a group may be only a fragment of its pathway.
Gene identifiers with a prefix, such as snp:SPAP_0654, appear to be sequence matches in KEGG and can belong to other species.

- L-Glutamine + Chorismate <-> ADC + L-Glutamate in the cytosol. Aminodeoxychorismate Synthase (EC 2.6.1.85), encoded by snp:SPAP_0654.
- ATP + L-Glutamate + Dihydropteroate -> ADP + Phosphate + Dihydrofolate + H+ in the cytosol. 7,8-dihydrofolate synthetase (EC 6.3.2.12, 6.3.2.17), encoded by snp:SPAP_0337 or snb:SP670_0272.
- ADC -> Pyruvate + ABEE + H+ in the cytosol. Aminodeoxychorismate Lyase (EC 4.1.3.38), encoded by snp:SPAP_0654.
- 2-Amino-4-hydroxy-6-hydroxymethyl-7-8-dihydropteridinediphosphate + ABEE -> PPi + Dihydropteroate in the cytosol. (2-amino-4-hydroxy-7,8-dihydropteridin-6-yl)methyl-diphosphate:4-aminobenzoate 2-amino-4-hydroxydihydropteridine-6-methenyltransferase (EC 2.5.1.15), encoded by snp:SPAP_0336.
- 6-hydroxymethyl dihydropterin + ABEE <-> H2O + Dihydropteroate in the cytosol. 2-Amino-4-hydroxy-6-hydroxymethyl-7,8-dihydropteridine:4- (EC 2.5.1.15), encoded by snp:SPAP_0336.
- H2O + GTP -> Formamidopyrimidine nucleoside triphosphate + H+ in the cytosol. Gtp 8,9-Hydrolase (EC 3.5.4.16), encoded by spw:SPCG_0304 or fhw:RN87_10640.
- H2O + Formamidopyrimidine nucleoside triphosphate <-> Formate + 2,5-Diaminopyrimidine nucleoside triphosphate + H+ in the cytosol. Formamidopyrimidine Nucleoside Triphosphate Amidohydrolase (EC 3.5.4.16), encoded by spw:SPCG_0304 or fhw:RN87_10640.
- 2,5-Diaminopyrimidine nucleoside triphosphate <-> 2,5-Diamino-6-(5'-triphosphoryl-3',4'-trihydroxy-2'-oxopentyl)- amino-4-oxopyrimidine in the cytosol. 2,5-Diaminopyrimidine Nucleoside Triphosphate Mutase (EC 3.5.4.16), encoded by spw:SPCG_0304 or fhw:RN87_10640.
- 2,5-Diamino-6-(5'-triphosphoryl-3',4'-trihydroxy-2'-oxopentyl)- amino-4-oxopyrimidine -> 7,8-Dihydroneopterin 3'-triphosphate + H2O in the cytosol. 2-Amino-4-Hydroxy-6-(Erythro-1,2,3-Trihydroxypropyl) Dihydropteridine Triphosphate Hydrolase (EC 3.5.4.16), encoded by spw:SPCG_0304 or fhw:RN87_10640.
- H2O + 7,8-Dihydroneopterin 3'-triphosphate -> Dihydroneopterin phosphate + PPi + H+ in the cytosol. Dihydroneopterin triphosphate pyrophosphatase (EC 3.6.1.-, 3.6.1.67), encoded by soi:I872_01805.
- Dihydroneopterin <-> Glycolaldehyde + 6-hydroxymethyl dihydropterin in the cytosol. Dihydroneopterin Aldolase (EC 4.1.2.25), encoded by spx:SPG_0277.
- ATP + 6-hydroxymethyl dihydropterin <-> AMP + 2 H+ + 2-Amino-4-hydroxy-6-hydroxymethyl-7-8-dihydropteridinediphosphate in the cytosol. 2-amino-4-hydroxy-6-hydroxymethyldihydropteridine diphosphokinase (EC 2.7.6.3), encoded by spx:SPG_0277.

Genes: snp:SPAP_0337, snb:SP670_0272, snp:SPAP_0654, spw:SPCG_0304, fhw:RN87_10640, soi:I872_01805, snp:SPAP_0336, spx:SPG_0277